beta-Alanine metabolism in Lactiplantibacillus plantarum
Subsystem of Lactobacillus plantarum strain RI-162 (Tjmoutinho/Lactobacillus), a genome-scale metabolic model of Lactiplantibacillus plantarum. It holds 3 reactions and 3 genes.
The model file names no subsystems; reactions are grouped by the subsystem or pathway that their identifiers have in BiGG, VMH, KEGG or MetaCyc, so a group may be only a fragment of its pathway.

1. N-Acetyl-beta-alanine amidohydrolase, EC 3.5.1.21
   H2O + N-Acetyl-beta-alanine ⇌ Acetate + beta-Alanine  (cytosol)
   Genes: 1590_._356_._peg_._1480

2. beta-alanyl-CoA ammonia-lyase (acryloyl-CoA-forming), EC 4.3.1.6
   beta-Alanyl-CoA ⇌ NH3 + Acrylyl-CoA  (cytosol)
   Genes: 1590_._356_._peg_._1766

3. L-aspartate 1-carboxy-lyase (beta-alanine-forming), EC 4.1.1.11, 4.1.1.15
   L-Aspartate + H+ → CO2 + beta-Alanine  (cytosol)
   Genes: 1590_._356_._peg_._1179